AGORA2 Escherichia coli SCI 07: Drug metabolism
Organism: Escherichia coli SCI 07
182 reactions and 4 genes.

- 1-hydroxy S-ibuprofen-glucuronide + H2O => 1-hydroxy S-ibuprofen + D-glucuronate + H+ in the cytosol. 1-hydroxy S-ibuprofen beta-glucuronidase, encoded by 1144302.3.1538_56.peg.
- 1-OH-midazolam-glucuronide + H2O => 1-OH-midazolam + D-glucuronate in the cytosol. 1-OH-midazolam-glucuronide beta-glucuronidase, encoded by 1144302.3.1538_56.peg.
- 2-hydroxy-atorvastatin-acyl-glucuronide + H2O => 2-hydroxy-atorvastatin-acid / ortho-hydroxy-atorvastatin acid + D-glucuronate + H+ in the cytosol. 2-hydroxy-atorvastatin-acyl-glucuronide beta-glucuronidase, encoded by 1144302.3.1538_56.peg.
- 2-hydroxy-atorvastatin-lactone-glucuronide + H2O => 2-hydroxy-atorvastatin-lactone / ortho-hydroxy-atorvastatin lactone + D-glucuronate in the cytosol. 2-hydroxy-atorvastatin-lactone-glucuronide beta-glucuronidase, encoded by 1144302.3.1538_56.peg.
- 2-hydroxy S-ibuprofen-glucuronide + H2O => 2-hydroxy-S-ibuprofen + D-glucuronate + H+ in the cytosol. 2-hydroxy-S-ibuprofen beta-glucuronidase, encoded by 1144302.3.1538_56.peg.
- 2-Hydroxy Carbamazepine Glucuronide + H2O => 2-Hydroxycarbamazepine + D-glucuronate in the cytosol. 2-Hydroxy Carbamazepine Glucuronide beta-glucuronidase, encoded by 1144302.3.1538_56.peg.
- 2-Hydroxymetronidazole Glucuronide + H2O => 2-Hydroxymetronidazole + D-glucuronate in the cytosol. 2-Hydroxymetronidazole Glucuronide beta-glucuronidase, encoded by 1144302.3.1538_56.peg.
- 3-hydroxy S-ibuprofen-glucuronide + H2O => 3-hydroxy S-ibuprofen + D-glucuronate + H+ in the cytosol. 3-hydroxy S-ibuprofen beta-glucuronidase, encoded by 1144302.3.1538_56.peg.
- 3-Hydroxy Carbamazepine Glucuronide + H2O => 3-Hydroxycarbamazepine + D-glucuronate in the cytosol. 3-Hydroxy Carbamazepine Glucuronide beta-glucuronidase, encoded by 1144302.3.1538_56.peg.
- 3-Hydroxydesloratadine Glucuronide + H2O => 3-Hydroxydesloratadine + D-glucuronate in the cytosol. 3-Hydroxydesloratadine Glucuronide beta-glucuronidase, encoded by 1144302.3.1538_56.peg.
- 3-Hydroxy N-Desethylamiodarone Glucuronide (3-Hydroxy_MDEA_Glc) (M15) + H2O => 3-Hydroxy N-Desethylamiodarone (3-Hydroxy_MDEA) (M8) + D-glucuronate in the cytosol. 3-Hydroxy N-Desethylamiodarone Glucuronide (3-Hydroxy_MDEA_Glc) (M15) beta-glucuronidase, encoded by 1144302.3.1538_56.peg.
- 3-Hydroxymorphinan O-Glucuronide + H2O => 3-Hydroxymorphinan + D-glucuronate in the cytosol. 3-Hydroxymorphinan O-Glucuronide beta-glucuronidase, encoded by 1144302.3.1538_56.peg.
- 4-Dehydroxytempol 1-O-Glucuronide + H2O => 4-Dehydroxytempol + D-glucuronate + H+ in the cytosol. 4-Dehydroxytempol 1-O-Glucuronide beta-glucuronidase, encoded by 1144302.3.1538_56.peg.
- 4-OH-midazolam-glucuronide + H2O => 4-OH-midazolam + D-glucuronate in the cytosol. 4-OH-midazolam-glucuronide beta-glucuronidase, encoded by 1144302.3.1538_56.peg.
- 4-Hydroxydiclofenac Glucuronide + H2O => 4-Hydroxydiclofenac + D-glucuronate + H+ in the cytosol. 4-Hydroxydiclofenac Glucuronide beta-glucuronidase, encoded by 1144302.3.1538_56.peg.
- 4-Hydroxybenzyl Ketoprofen Glucuronide + H2O => 4-Hydroxybenzyl Ketoprofen + D-glucuronate + H+ in the cytosol. 4-Hydroxybenzyl Ketoprofen Glucuronide beta-glucuronidase, encoded by 1144302.3.1538_56.peg.
- 4-Hydroxy Levamisole Glucuronide + H2O => 4-Hydroxy Levamisole (M1) + D-glucuronate in the cytosol. 4-Hydroxy Levamisole Glucuronide beta-glucuronidase, encoded by 1144302.3.1538_56.peg.
- 4-Hydroxymethamphetamine Glucuronide + H2O => 4-Hydroxymethamphetamine + D-glucuronate + H+ in the cytosol. 4-Hydroxymethamphetamine Glucuronide beta-glucuronidase, encoded by 1144302.3.1538_56.peg.
- 4-Hydroxypropranolol Glucuronide + H2O => 4-Hydroxypropanolol + D-glucuronate in the cytosol. 4-Hydroxypropranolol Glucuronide beta-glucuronidase, encoded by 1144302.3.1538_56.peg.
- 4-Hydroxy Triazolam Glucuronide + H2O => 4-Hydroxytriazolam + D-glucuronate in the cytosol. 4-Hydroxy Triazolam Glucuronide beta-glucuronidase, encoded by 1144302.3.1538_56.peg.
- 4-Hydroxyvoriconazole Glucuronide + H2O => 4-Hydroxyvoriconazole + D-glucuronate + H+ in the cytosol. 4-Hydroxyvoriconazole Glucuronide beta-glucuronidase, encoded by 1144302.3.1538_56.peg.
- 5,6-Dihydro-5-fluorouracil + NADP+ <=> 5-Fluorouracil + H+ + NADPH in the cytosol. Dihydrouracil Dehydrogenase (NADP) (5,6-dihydro-fluorouracil), encoded by 1144302.3.2134_36.peg.
- 5-hydroxy-fluvastatin-glucuronide + H2O => 5-hydroxy-fluvastatin + D-glucuronate in the cytosol. 5-hydroxy-fluvastatin-glucuronide beta-glucuronidase, encoded by 1144302.3.1538_56.peg.
- 5-Hydroxy-Sulfapyridine-O-Glucuronide + H2O => 5-Hydroxy-Sulfapyridine + D-glucuronate + H+ in the cytosol. 5-Hydroxy-Sulfapyridine-O-Glucuronide beta-glucuronidase, encoded by 1144302.3.1538_56.peg.
- 6-beta-OH-gliclazide-glucuronide + H2O => 6-beta-OH-gliclazide + D-glucuronate in the cytosol. 6-beta-OH-gliclazide-glucuronide beta-glucuronidase, encoded by 1144302.3.1538_56.peg.
- 6-hydroxy-fluvastatin-glucuronide + H2O => 6-hydroxy-fluvastatin + D-glucuronate in the cytosol. 6-hydroxy-fluvastatin-glucuronide beta-glucuronidase, encoded by 1144302.3.1538_56.peg.
- 7-beta-OH-gliclazide-glucuronide + H2O => 7-beta-OH-gliclazide + D-glucuronate in the cytosol. 7-beta-OH-gliclazide beta-glucuronidase, encoded by 1144302.3.1538_56.peg.
- 7-hydroxy-Efavirenz Glucuronide + H2O => 7-hydroxy-Efavirenz + D-glucuronate + H+ in the cytosol. 7-hydroxy-Efavirenz Glucuronide beta-glucuronidase, encoded by 1144302.3.1538_56.peg.
- 8,14-Dihydroxyefavirenz Glucuronide + H2O => 8,14-Dihydroxyefavirenz + D-glucuronate + H+ in the cytosol. 8 14-Dihydroxyefavirenz Glucuronide beta-glucuronidase, encoded by 1144302.3.1538_56.peg.
- 8-hydroxy-Efavirenz Glucuronide + H2O => 8-hydroxy-Efavirenz + D-glucuronate + H+ in the cytosol. 8-hydroxy-Efavirenz Glucuronide beta-glucuronidase, encoded by 1144302.3.1538_56.peg.
- 5-Aminosalicylic Acid (Mesalamine) + Acetyl-CoA => N-Acetyl-5-Aminosalicylic Acid + CoA in the cytosol. 5-aminosalicylic acid acetylation, encoded by 1144302.3.1419_48.peg.
- Acetaminophen glucuronide + H2O => acetaminophen/ paracetamol + D-glucuronate in the cytosol. Acetaminophen glucuronide beta-glucuronidase, encoded by 1144302.3.1538_56.peg.
- Acetaminophen Glucuronide + H2O => acetaminophen/ paracetamol + D-glucuronate in the cytosol. Acetaminophen Glucuronide beta-glucuronidase, encoded by 1144302.3.1538_56.peg.
- Acetyl 4-Aminobenzoylglycine Glucuronide + H2O => Acetyl 4-Aminobenzoylglycine + D-glucuronate in the cytosol. Acetyl 4-Aminobenzoylglycine Glucuronide beta-glucuronidase, encoded by 1144302.3.1538_56.peg.
- O2 [periplasm] + R788 (Fostamatinib) [periplasm] => CO2 [periplasm] + H+ [cytosol] + phosphate [cytosol] + R406 [periplasm]. Glycerone Phosphate Phosphohydrolase (Fostamatinib), periplasmatic, no gene assigned.
- 4-Hydroxyalprazolam Glucuronide + H2O => 4-Hydroxyalprazolam + D-glucuronate in the cytosol. 4-Hydroxyalprazolam Glucuronide beta-glucuronidase, encoded by 1144302.3.1538_56.peg.
- Alpha-Hydroxyalprazolam Glucuronide + H2O => Alpha-Hydroxyalprazolam + D-glucuronate in the cytosol. Alpha-Hydroxyalprazolam Glucuronide beta-glucuronidase, encoded by 1144302.3.1538_56.peg.
- Desmethylalfentanil Glucuronide (AM14 Glucuronide) + H2O => Desmethylalfentanil (AM14) + D-glucuronate + H+ in the cytosol. Desmethylalfentanil Glucuronide (AM14 Glucuronide) beta-glucuronidase, encoded by 1144302.3.1538_56.peg.
- AM1c-glucuronide (cyclosporine) + H2O => AM1c (cyclosporine) + D-glucuronate in the cytosol. AM1c-glucuronide (cyclosporine) beta-glucuronidase, encoded by 1144302.3.1538_56.peg.
- N-(4-Hydroxyphenyl)Propanamide Glucuronide (AM5 Glucuronide) + H2O => N-(4-Hydroxyphenyl)Propanamide (AM5) + D-glucuronate + H+ in the cytosol. N-(4-Hydroxyphenyl)Propanamide Glucuronide (AM5 Glucuronide) beta-glucuronidase, encoded by 1144302.3.1538_56.peg.
- Desmethylnoralfentanil Glucuronide (AM6 Glucuronide) + H2O => Desmethylnoralfentanil (AM6) + D-glucuronate + H+ in the cytosol. Desmethylnoralfentanil Glucuronide (AM6 Glucuronide) beta-glucuronidase, encoded by 1144302.3.1538_56.peg.
- Carboxylamiodarone Glucuronide (M19) + H2O => Carboxylamiodarone (M12) + D-glucuronate + H+ in the cytosol. Carboxylamiodarone Glucuronide (M19) beta-glucuronidase, encoded by 1144302.3.1538_56.peg.
- Amiodarone Glucuronide (M16) + H2O => Amiodarone + D-glucuronate + H+ in the cytosol. Amiodarone Glucuronide (M16) beta-glucuronidase, encoded by 1144302.3.1538_56.peg.
- Amantadine M6 Glucuronide + H2O => Oxidation Product Of M3 M6 + D-glucuronate in the cytosol. Amantadine M6 Glucuronide beta-glucuronidase, encoded by 1144302.3.1538_56.peg.
- 4-Aminobenzoylglycine Glucuronide + H2O => 4-Aminobenzoylglycine + D-glucuronate in the cytosol. 4-Aminobenzoylglycine Glucuronide beta-glucuronidase, encoded by 1144302.3.1538_56.peg.
- atorvastatin-acyl-glucuronide / G2 => atorvastatin-lactone + D-glucuronate in the cytosol. atorvastatin-acyl-glucuronide / G2 beta-glucuronidase, encoded by 1144302.3.1538_56.peg.
- atorvastatin-ether-glucuronide -G1 + 2 H2O => atorvastatin-acid + 2 D-glucuronate in the cytosol. atorvastatin-ether-glucuronide -G1 beta-glucuronidase, encoded by 1144302.3.1538_56.peg.
- atorvastatin-lactone-ether-glucuronide / G3 + H2O => atorvastatin-lactone + D-glucuronate in the cytosol. atorvastatin-lactone-ether-glucuronide / G3 beta-glucuronidase, encoded by 1144302.3.1538_56.peg.
- Bis-(P-Hydroxy-Phenyl)-Pyridyl-2-Methane Glucuronide + H2O => (Bis-(P-Hydroxyphenyl)-Pyridyl-2-Methane + D-glucuronate + H+ in the cytosol. Bis-(P-Hydroxy-Phenyl)-Pyridyl-2-Methane Glucuronide beta-glucuronidase, encoded by 1144302.3.1538_56.peg.
- BILR M10 + H2O => BILR 355 + D-glucuronate + H+ in the cytosol. BILR M10 beta-glucuronidase, encoded by 1144302.3.1538_56.peg.
- BILR M12 + H2O => BILR M7 + D-glucuronate + H+ in the cytosol. BILR M12 beta-glucuronidase, encoded by 1144302.3.1538_56.peg.
- BILR M15 + H2O => BILR M14 + D-glucuronate + H+ in the cytosol. BILR M15 beta-glucuronidase, encoded by 1144302.3.1538_56.peg.
- BILR M16 + H2O => BILR 355 + D-glucuronate + H+ in the cytosol. BILR M16 beta-glucuronidase, encoded by 1144302.3.1538_56.peg.
- Bosentan Glucuronide + H2O => Bosentan + D-glucuronate + H+ in the cytosol. Bosentan Glucuronide beta-glucuronidase, encoded by 1144302.3.1538_56.peg.
- Benzoic Acid Glucuronide + H2O => benzoate + D-glucuronate + H+ in the cytosol. Benzoic Acid Glucuronide beta-glucuronidase, encoded by 1144302.3.1538_56.peg.
- S-carboxy ibuprofen glucuronide + H2O => S-carboxy ibuprofen + D-glucuronate + H+ in the cytosol. S-carboxy ibuprofen beta-glucuronidase, encoded by 1144302.3.1538_56.peg.
- Carbamazepine Glucuronide + H2O => Carbamazepine + D-glucuronate in the cytosol. Carbamazepine Glucuronide beta-glucuronidase, encoded by 1144302.3.1538_56.peg.
- 4 H+ [cytosol] + 0.5 O2 [cytosol] + Ubiquinol-8 [cytosol] => H2O [cytosol] + 4 H+ [periplasm] + Ubiquinone-8 [cytosol]. Cytochrome Cbb3 oxidase (Ubiquinol), periplasmatic, no gene assigned.
- CD6168 Glucuronide + H2O => CD6168 + D-glucuronate + 2 H+ in the cytosol. CD6168 Glucuronide beta-glucuronidase, encoded by 1144302.3.1538_56.peg.
- Chloramphenicol 3-Glucuronide + H2O => Chloramphenicol + D-glucuronate in the cytosol. Chloramphenicol 3-Glucuronide beta-glucuronidase, encoded by 1144302.3.1538_56.peg.
- Carboxycelecoxib Glucuronide + H2O => Carboxycelecoxib + D-glucuronate + H+ in the cytosol. Carboxycelecoxib Glucuronide beta-glucuronidase, encoded by 1144302.3.1538_56.peg.
- Celecoxib Glucuronide + H2O => Celecoxib + D-glucuronate in the cytosol. Celecoxib Glucuronide beta-glucuronidase, encoded by 1144302.3.1538_56.peg.
- Clopidogrel Acyl-Beta-D-Glucuronide + H2O => Clopidogrel Carboxylic Acid + D-glucuronate in the cytosol. Clopidogrel Acyl-Beta-D-Glucuronide beta-glucuronidase, encoded by 1144302.3.1538_56.peg.
- cerivastatin-M1-glucuronide + H2O => cerivastatin-M1 + D-glucuronate in the cytosol. cerivastatin-M1-glucuronide beta-glucuronidase, encoded by 1144302.3.1538_56.peg.
- cerivastatin-M23-glucuronide + H2O => cerivastatin-M23 + D-glucuronate in the cytosol. cerivastatin-M23-glucuronide beta-glucuronidase, encoded by 1144302.3.1538_56.peg.
- Deaminated Amiodarone Glucuronide (M14) + H2O => Deaminated Amiodarone (M5) + D-glucuronate in the cytosol. Deaminated Amiodarone Glucuronide (M14) beta-glucuronidase, encoded by 1144302.3.1538_56.peg.
- Diclofenac Acyl Glucuronide + H2O => Diclofenac + D-glucuronate + H+ in the cytosol. Diclofenac Acyl Glucuronide beta-glucuronidase, encoded by 1144302.3.1538_56.peg.
- Di-N-Desethylamiodarone Glucuronide Conjugate (DDEA_Glc) + H2O => Di-N-Desethylamiodarone (DDEA) + D-glucuronate in the cytosol. Di-N-Desethylamiodarone Glucuronide Conjugate (DDEA_Glc) beta-glucuronidase, encoded by 1144302.3.1538_56.peg.
- Desmethylastemozole Glucuronide + H2O => Desmethylastemizole + D-glucuronate in the cytosol. Desmethylastemozole Glucuronide beta-glucuronidase, encoded by 1144302.3.1538_56.peg.
- Digoxin 16-Glucuronide + H2O => Digoxin + D-glucuronate + H+ in the cytosol. Digoxin 16-Glucuronide beta-glucuronidase, encoded by 1144302.3.1538_56.peg.
- Deleobuvir Glucuronide + H2O => Deleobuvir + D-glucuronate + 2 H+ in the cytosol. Deleobuvir Glucuronide beta-glucuronidase, encoded by 1144302.3.1538_56.peg.
- Donepezil Metabolite M11 + H2O => 6-O-Desmethyldonepezil + D-glucuronate in the cytosol. Donepezil Metabolite M11 beta-glucuronidase, encoded by 1144302.3.1538_56.peg.
- Donepezil Metabolite M12 + H2O => 5-O-Desmethyl Donepezil + D-glucuronate in the cytosol. Donepezil Metabolite M12 beta-glucuronidase, encoded by 1144302.3.1538_56.peg.
- Donepezil Metabolite M13 + H2O => Donepezil Metabolite M9 + D-glucuronate in the cytosol. Donepezil Metabolite M13 beta-glucuronidase, encoded by 1144302.3.1538_56.peg.
- Donepezil Metabolite M14 + H2O => Donepezil Metabolite M9 + D-glucuronate in the cytosol. Donepezil Metabolite M14 beta-glucuronidase, encoded by 1144302.3.1538_56.peg.
- Etravarine Dihydroxylated Glucuronide + H2O => Etravarine Dihydroxylated (M4, M5, M6) + D-glucuronate + H+ in the cytosol. Etravarine Dihydroxylated Glucuronide beta-glucuronidase, encoded by 1144302.3.1538_56.peg.
- Dihydroxyvoriconazole Glucuronide + H2O => Dihydroxyvoriconazole + D-glucuronate + H+ in the cytosol. Dihydroxyvoriconazole Glucuronide beta-glucuronidase, encoded by 1144302.3.1538_56.peg.
- Dextrorphan O-Glucuronide + H2O => Dextrorphan + D-glucuronate + H+ in the cytosol. Dextrorphan O-Glucuronide beta-glucuronidase, encoded by 1144302.3.1538_56.peg.
- Efavirenz Glucuronide + H2O => Efavirenz + D-glucuronate + H+ in the cytosol. Efavirenz Glucuronide beta-glucuronidase, encoded by 1144302.3.1538_56.peg.
- Eltrombopag Glucuronide (M2) + H2O => Eltrombopag + D-glucuronate + H+ in the cytosol. Eltrombopag Glucuronide (M2) beta-glucuronidase, encoded by 1144302.3.1538_56.peg.
- Eltrombopag M4 (Glucuronide Conjugate) + H2O => D-glucuronate + H+ + Sb_Y (Intermediate Of M4) in the cytosol. Eltrombopag M4 (Glucuronide Conjugate) beta-glucuronidase, encoded by 1144302.3.1538_56.peg.
- 17beta-estradiol 3-glucosiduronic acid + H2O => Estradiol c + D-glucuronate + H+ in the cytosol. Estradiol-17-glucuronide beta-glucuronidase, encoded by 1144302.3.1538_56.peg.
- 16-Glucuronide-estriol + H2O => Estriol c + D-glucuronate + H+ in the cytosol. Estriol-16-glucuronide beta-glucuronidase, encoded by 1144302.3.1538_56.peg.
- estrone 3-glucosiduronic acid + H2O => Estrone cytosol + D-glucuronate + H+ in the cytosol. Estrone-3-glucuronide beta-glucuronidase, encoded by 1144302.3.1538_56.peg.
- Ezetimibe Glucuronide + H2O => Ezetimibe + D-glucuronate in the cytosol. Ezetimibe Glucuronide beta-glucuronidase, encoded by 1144302.3.1538_56.peg.
- 5-Fluorocytosine + H2O + H+ => 5-Fluorouracil + Ammonium in the cytosol. Cytosine Deaminase (5-Fluorocytosine), encoded by 1144302.3.370.peg.
- 5-Fluorocytosine + H2O + H+ => 5-Fluorouracil + Ammonium in the periplasm. Cytosine Deaminase (5-Fluorocytosine), periplasmatic, no gene assigned.
- fluvstatin-glucuronide + H2O => fluvastatin + D-glucuronate in the cytosol. fluvstatin-glucuronide beta-glucuronidase, encoded by 1144302.3.1538_56.peg.
- des-isopropyl-dihydro-fluvastatin-tetranor-glucuronide + H2O => des-isopropyl-dihydro-fluvastatin-tetranor + D-glucuronate in the cytosol. des-isopropyl-dihydro-fluvastatin-tetranor-glucuronide beta-glucuronidase, encoded by 1144302.3.1538_56.peg.
- Galantamine Glucuronide + H2O => D-glucuronate + Galantamine in the cytosol. Galantamine Glucuronide beta-glucuronidase, encoded by 1144302.3.1538_56.peg.
- Gemfibrozil 1-O-Beta-Glucuronide + H2O => D-glucuronate + Gemfibrozil + H+ in the cytosol. Gemfibrozil 1-O-Beta-Glucuronide beta-glucuronidase, encoded by 1144302.3.1538_56.peg.
- M3 Glucuronide + H2O => D-glucuronate + Gemfibrozil M3 (Benzoic Acid Metabolite) + H+ in the cytosol. M3 Glucuronide beta-glucuronidase, encoded by 1144302.3.1538_56.peg.
- M2 Glucuronide + H2O => D-glucuronate + Gemfibrozil M2 (Benzyl Alcohol Metabolite) + H+ in the cytosol. M2 Glucuronide beta-glucuronidase, encoded by 1144302.3.1538_56.peg.
- M1 Glucuronide + H2O => D-glucuronate + Gemfibrozil M1 (4-Ring Hydroxylated Metabolite) + H+ in the cytosol. M1 Glucuronide beta-glucuronidase, encoded by 1144302.3.1538_56.peg.
- glucuronide-thiomethyl-acetaminophen conjugate + H2O => D-glucuronate + thiomethyl-conjugate-acetaminophen in the cytosol. glucuronide-thiomethyl-acetaminophen conjugate beta-glucuronidase, encoded by 1144302.3.1538_56.peg.
- ATP [cytosol] + H2O [cytosol] + potassium [periplasm] => ADP [cytosol] + H+ [periplasm] + potassium [cytosol] + phosphate [cytosol]. H+/K+ Gastric/Non-Gastric P-ATPase And ABC ATPase, periplasmatic (EC 3.6.3.10, 3.6.3.12), no gene assigned.
- H2O + Hesperetin 3,7-Diglucuronide => D-glucuronate + Hesperetin 7-O-Glucuronide (Aglycone Of Hesperidin) in the cytosol. Hesperetin 3 7-Diglucuronide beta-glucuronidase, encoded by 1144302.3.1538_56.peg.
- H2O + Hesperetin 7-O-Glucuronide (Aglycone Of Hesperidin) => D-glucuronate + Hesperetin in the cytosol. Hesperetin 7-O-Glucuronide (Aglycone Of Hesperidin) beta-glucuronidase, encoded by 1144302.3.1538_56.peg.
- H2O + Hesperetin 3,7-Diglucuronide => D-glucuronate + Hesperetin 3-O-Glucuronide (Aglycone Of Hesperidin) in the cytosol. Hesperetin 3 7-Diglucuronide beta-glucuronidase, encoded by 1144302.3.1538_56.peg.
- H2O + Hesperetin 3-O-Glucuronide (Aglycone Of Hesperidin) => D-glucuronate + Hesperetin in the cytosol. Hesperetin 3-O-Glucuronide (Aglycone Of Hesperidin) beta-glucuronidase, encoded by 1144302.3.1538_56.peg.
- H2O + Hesperetin 3-O-Glucuronide 7-Sulfate => D-glucuronate + H+ + Hesperetin 7-O-Sulfate in the cytosol. Hesperetin 3-O-Glucuronide 7-Sulfate beta-glucuronidase, encoded by 1144302.3.1538_56.peg.
- H2O + Hesperetin 7-O-Glucuronide 3-Sulfate => D-glucuronate + H+ + Hesperetin 3-O-Sulfate in the cytosol. Hesperetin 7-O-Glucuronide 3-Sulfate beta-glucuronidase, encoded by 1144302.3.1538_56.peg.
- H2O + ibuprofen acyl glucuronide => D-glucuronate + H+ + ibuprofen-S in the cytosol. ibuprofen acyl glucuronide beta-glucuronidase, encoded by 1144302.3.1538_56.peg.
- H2O + Indomethacin Glucuronide => D-glucuronate + H+ + Indomethacin in the cytosol. Indomethacin Glucuronide beta-glucuronidase, encoded by 1144302.3.1538_56.peg.
- H2O + Indanyl Glucuronide M1 => D-glucuronate + H+ + Indinavir in the cytosol. Indanyl Glucuronide M1 beta-glucuronidase, encoded by 1144302.3.1538_56.peg.
- Acetyl-CoA + Isoniazid <=> N-Acetylisoniazid + CoA in the cytosol. 5-aminosalicylic acid acetylation, encoded by 1144302.3.1419_48.peg.
- H2O + Isosorbide 5-Mononitrate 2-Beta-D-Glucuronide => D-glucuronate + Isosorbide 5-Mononitrate in the cytosol. Isosorbide 5-Mononitrate 2-Beta-D-Glucuronide beta-glucuronidase, encoded by 1144302.3.1538_56.peg.
- H2O + Ketoprofen Glucuronide => D-glucuronate + H+ + Ketoprofen (2-(3-Benzoylphenyl)Propionic Acid) in the cytosol. Ketoprofen Glucuronide beta-glucuronidase, encoded by 1144302.3.1538_56.peg.
- H2O + Losartan-N1-glucuronide => D-glucuronate + H+ + Losartan in the cytosol. Losartan-N1-glucuronide beta-glucuronidase, encoded by 1144302.3.1538_56.peg.
- H2O + Losartan-M4 (glucuronide derivative) => D-glucuronate + H+ + Losartan-E3174/ losartan-M6 in the cytosol. Losartan-M4 (glucuronide derivative) beta-glucuronidase, encoded by 1144302.3.1538_56.peg.
- H2O + Losartan-N2-glucuronide / Losartan-M7 => D-glucuronate + H+ + Losartan in the cytosol. Losartan-N2-glucuronide / Losartan-M7 beta-glucuronidase, encoded by 1144302.3.1538_56.peg.
- H2O + Midazolam-Glucuronide => D-glucuronate + H+ + Midazolam in the cytosol. Midazolam-glucuronide beta-glucuronidase, encoded by 1144302.3.1538_56.peg.
- H2O + Midazolam Glucuronide => D-glucuronate + Midazolam in the cytosol. Midazolam Glucuronide beta-glucuronidase, encoded by 1144302.3.1538_56.peg.
- H2O + Misonidazole Glucuronide => D-glucuronate + Misonidazole in the cytosol. Misonidazole Glucuronide beta-glucuronidase, encoded by 1144302.3.1538_56.peg.
- H2O + Morphine 3-Glucuronide => D-glucuronate + H+ + Morphine in the cytosol. Morphine 3-Glucuronide beta-glucuronidase, encoded by 1144302.3.1538_56.peg.
- H2O + Morphine 6-Glucuronide => D-glucuronate + H+ + Morphine in the cytosol. Morphine 6-Glucuronide beta-glucuronidase, encoded by 1144302.3.1538_56.peg.
- H2O + Metronidazole Beta-D-Glucuronide => D-glucuronate + Metronidazole in the cytosol. Metronidazole Beta-D-Glucuronide beta-glucuronidase, encoded by 1144302.3.1538_56.peg.
- H2O + Nisoldipine (M5) Glucuronide => D-glucuronate + H+ + Nisoldipine (M5) in the cytosol. Nisoldipine (M5) Glucuronide beta-glucuronidase, encoded by 1144302.3.1538_56.peg.
- H2O + H+ + Norverapamil Glucuronide => D-glucuronate + Norverapamil in the cytosol. Norverapamil Glucuronide beta-glucuronidase, encoded by 1144302.3.1538_56.peg.
- Norverapamil [cytosol] => Norverapamil [periplasm]. beta-glucuronidase reaction product export Norverapamil, periplasmatic, no gene assigned.
- N-Hydroxylated Phenacetin Glucuronide + H2O => N-Hydroxylated Phenacetin + D-glucuronate in the cytosol. N-Hydroxylated Phenacetin Glucuronide beta-glucuronidase, encoded by 1144302.3.1538_56.peg.
- H2O + O-Desmethylepigalantamine Glucuronide => D-glucuronate + O-Desmethylepigalantamine in the cytosol. O-Desmethylepigalantamine Glucuronide beta-glucuronidase, encoded by 1144302.3.1538_56.peg.
- H2O + O-Desmethylgalantamine Glucuronide => D-glucuronate + O-Desmethylgalantamine in the cytosol. O-Desmethylgalantamine Glucuronide beta-glucuronidase, encoded by 1144302.3.1538_56.peg.
- H2O + Etravarine Monohydroxylated Glucuronide (M7) => D-glucuronate + H+ + Etravarine Monohydroxylated (M1, M2, M3) in the cytosol. Etravarine Monohydroxylated Glucuronide (M7) beta-glucuronidase, encoded by 1144302.3.1538_56.peg.
- H2O + Phenobarbital O-Glucuronide => D-glucuronate + P-Hydroxyphenobarbital in the cytosol. Phenobarbital O-Glucuronide beta-glucuronidase, encoded by 1144302.3.1538_56.peg.
- H2O + 3-(3-Hydroxyphenyl)Propionate Glucuronide => D-glucuronate + p-hydroxyphenylpropionic acid in the cytosol. 3-(3-Hydroxyphenyl)Propionate Glucuronide beta-glucuronidase, encoded by 1144302.3.1538_56.peg.
- H2O + Phenacetin Glucuronide => N-Hydroxylated Phenacetin + D-glucuronate in the cytosol. Phenacetin Glucuronide beta-glucuronidase, encoded by 1144302.3.1538_56.peg.
- H2O + Probenecid Acyl Beta-D-Glucuronide => D-glucuronate + H+ + Probenecid in the cytosol. Probenecid Acyl Beta-D-Glucuronide beta-glucuronidase, encoded by 1144302.3.1538_56.peg.
- H2O + Prontosil Glucuronide => D-glucuronate + Prontosil in the cytosol. Prontosil Glucuronide beta-glucuronidase, encoded by 1144302.3.1538_56.peg.
- H2O + Propranolol Glucuronide => D-glucuronate + Propranolol in the cytosol. Propranolol Glucuronide beta-glucuronidase, encoded by 1144302.3.1538_56.peg.
- H2O + Paroxetine Mii Glucuronide => D-glucuronate + H+ + Paroxetine Mii in the cytosol. Paroxetine Mii Glucuronide beta-glucuronidase, encoded by 1144302.3.1538_56.peg.
- H2O + Paroxetine Mi Glucuronide => D-glucuronate + H+ + Paroxetine Mi in the cytosol. Paroxetine Mi Glucuronide beta-glucuronidase, encoded by 1144302.3.1538_56.peg.
- 2 H2O + pitavastatin-glucuronide => 2 D-glucuronate + 2 H+ + pitavastatin in the cytosol. pitavastatin-glucuronide beta-glucuronidase, encoded by 1144302.3.1538_56.peg.
- H2O + pravastatin glucuronide => D-glucuronate + pravastatin in the cytosol. pravastatin glucuronide beta-glucuronidase, encoded by 1144302.3.1538_56.peg.
- H2O + Lactam N-Glucuronide Of R406 => D-glucuronate + H+ + R406 in the cytosol. Lactam N-Glucuronide Of R406 beta-glucuronidase, encoded by 1144302.3.1538_56.peg.
- H2O + Glucuronide R529 => D-glucuronate + H+ + R529 in the cytosol. Glucuronide R529 beta-glucuronidase, encoded by 1144302.3.1538_56.peg.
- H2O + regorafenib-N-ß-glucuronide => D-glucuronate + H+ + Regorafenib in the cytosol. Regorafenib-glucuronide beta-glucuronidase, encoded by 1144302.3.1538_56.peg.
- H2O + Repaglinide Acyl-Beta-D-Glucuronide => D-glucuronate + H+ + Repaglinide in the cytosol. Repaglinide Acyl-Beta-D-Glucuronide beta-glucuronidase, encoded by 1144302.3.1538_56.peg.
- H2O + SKF 104557 Carbamyl Glucuronide => CO2 + D-glucuronate + H+ + SKF 104557 (N-Despropyl Ropinirole) in the cytosol. SKF 104557 Carbamyl Glucuronide beta-glucuronidase, encoded by 1144302.3.1538_56.peg.
- H2O + SKF 96990 Glucuronide => D-glucuronate + SKF 96990 in the cytosol. SKF 96990 Glucuronide beta-glucuronidase, encoded by 1144302.3.1538_56.peg.
- H2O + SKF 89124 Glucuronide => D-glucuronate + Hydroxy Ropinirole in the cytosol. SKF 89124 Glucuronide beta-glucuronidase, encoded by 1144302.3.1538_56.peg.
- 2 H2O + rosuvastatin-glucuronide => 2 D-glucuronate + 2 H+ + rosuvastatin in the cytosol. rosuvastatin-glucuronide beta-glucuronidase, encoded by 1144302.3.1538_56.peg.
- R-6-Hydroxywarfarin Glucuronate + H2O => R-6-Hydroxywarfarin + D-glucuronate + 2 H+ in the cytosol. R-6-Hydroxywarfarin Glucuronate beta-glucuronidase, encoded by 1144302.3.1538_56.peg.
- R-7-Hydroxy Warfarin Glucuronate + H2O => R-7-Hydroxywarfarin + D-glucuronate + 2 H+ in the cytosol. R-7-Hydroxy Warfarin Glucuronate beta-glucuronidase, encoded by 1144302.3.1538_56.peg.
- R-8-Hydroxywarfarin Glucuronate + H2O => R-8-Hydroxywarfarin + D-glucuronate + 2 H+ in the cytosol. R-8-Hydroxywarfarin Glucuronate beta-glucuronidase, encoded by 1144302.3.1538_56.peg.
- H2O + SCH 488128 => Ezetimibe + D-glucuronate in the cytosol. SCH 488128 beta-glucuronidase, encoded by 1144302.3.1538_56.peg.
- H2O + SCH 57871 Glucuronide => D-glucuronate + SCH 57871 in the cytosol. SCH 57871 Glucuronide beta-glucuronidase, encoded by 1144302.3.1538_56.peg.
- 2-Demethylmenaquinol 8 [cytosol] + selenate [periplasm] => 2-Demethylmenaquinone 8 [cytosol] + H2O [periplasm] + selenite [periplasm]. Selenate reductase (2-demethylmenaquinone), periplasmatic, no gene assigned.
- Menaquinol 8 [cytosol] + selenate [periplasm] => H2O [periplasm] + Menaquinone 8 [cytosol] + selenite [periplasm]. Selenate reductase (Menaquinol), periplasmatic, no gene assigned.
- H2O + Nw 1689 Acyl Glucuronide => D-glucuronate + H+ + Nw 1689 (N-Dealkylated Safinamide) in the cytosol. Nw 1689 Acyl Glucuronide beta-glucuronidase, encoded by 1144302.3.1538_56.peg.
- H2O + Sulfathiazole Glucuronide => D-glucuronate + Sulfathiazole in the cytosol. Sulfathiazole Glucuronide beta-glucuronidase, encoded by 1144302.3.1538_56.peg.
- H2O + simvastatin-acyl-glucuronide => D-glucuronate + H+ + simvastatin dihydroxy acid form in the cytosol. simvastatin-acyl-glucuronide beta-glucuronidase, encoded by 1144302.3.1538_56.peg.
- H2O + 2-Sulfamoylacetylphenol Glucuronide => D-glucuronate + H+ + 2-Sulfamoylacetylphenol in the cytosol. 2-Sulfamoylacetylphenol Glucuronide beta-glucuronidase, encoded by 1144302.3.1538_56.peg.
- H2O + SN38 glucuronide => D-glucuronate + H+ + SN-38 in the cytosol. SN38 glucuronide beta-glucuronidase, encoded by 1144302.3.1538_56.peg.
- H2O + Sulfinpyrazone Glucuronide => D-glucuronate + Sulfinpyrazone in the cytosol. Sulfinpyrazone Glucuronide beta-glucuronidase, encoded by 1144302.3.1538_56.peg.
- H2O + Sulfinpyrazone Sulfone Glucuronide => D-glucuronate + Sulfinpyrazone Sulfone in the cytosol. Sulfinpyrazone Sulfone Glucuronide beta-glucuronidase, encoded by 1144302.3.1538_56.peg.
- H2O + Sitagliptin M3 (Ether Glucuronide Conjugate Of A Hydroxylated Derivative) => D-glucuronate + Sitagliptin in the cytosol. Sitagliptin M3 (Ether Glucuronide Conjugate Of A Hydroxylated Derivative) beta-glucuronidase, encoded by 1144302.3.1538_56.peg.
- H2O + H+ + Sitagliptin M4 (N-Carbomyl Glucuronide Conjugate) => CO2 + D-glucuronate + Sitagliptin in the cytosol. Sitagliptin M4 (N-Carbomyl Glucuronide Conjugate) beta-glucuronidase, encoded by 1144302.3.1538_56.peg.
- S-4-Hydroxywarfarin Glucuronate + H2O => S-4-Hydroxywarfarin + D-glucuronate + 2 H+ in the cytosol. S-4-Hydroxywarfarin Glucuronate beta-glucuronidase, encoded by 1144302.3.1538_56.peg.
- S-6-Hydroxywarfarin Glucuronate + H2O => S-6-Hydroxywarfarin + D-glucuronate + 2 H+ in the cytosol. S-6-Hydroxywarfarin Glucuronate beta-glucuronidase, encoded by 1144302.3.1538_56.peg.
- H2O + N-(2-Methyl-3-Chlorophenyl)-Anthranilic Acid => D-glucuronate + H+ + Tolfenamic Acid in the cytosol. N-(2-Methyl-3-Chlorophenyl)-Anthranilic Acid beta-glucuronidase, encoded by 1144302.3.1538_56.peg.
- H2O + Troglitazone Glucuronide => D-glucuronate + Troglitazone in the cytosol. Troglitazone Glucuronide beta-glucuronidase, encoded by 1144302.3.1538_56.peg.
- 2 H+ [periplasm] + NADH [cytosol] + NADP+ [cytosol] => 2 H+ [cytosol] + NAD+ [cytosol] + NADPH [cytosol]. NAD(P) transhydrogenase, periplasmatic (EC 1.6.1.1), no gene assigned.
- H2O + N-(2-Hydroxymethyl-3-Chlorophenyl)-Anthranilic Acid => D-glucuronate + H+ + Tolfenamic Acid 2 in the cytosol. N-(2-Hydroxymethyl-3-Chlorophenyl)-Anthranilic Acid beta-glucuronidase, encoded by 1144302.3.1538_56.peg.
- H2O + N-(2-Hydroxymethyl-3-Chloro-4-Hydroxyphenyl)-Anthranilic Acid => D-glucuronate + H+ + Tolfenamic Acid 2A in the cytosol. N-(2-Hydroxymethyl-3-Chloro-4-Hydroxyphenyl)-Anthranilic Acid beta-glucuronidase, encoded by 1144302.3.1538_56.peg.
- H2O + N-(2-Formyl-3-Chlorophenyl) Anthranilic Acid => D-glucuronate + H+ + Tolfenamic Acid 3 in the cytosol. N-(2-Formyl-3-Chlorophenyl) Anthranilic Acid beta-glucuronidase, encoded by 1144302.3.1538_56.peg.
- H2O + Tolfenamic Acid M4A => D-glucuronate + H+ + Tolfenamic Acid 1A in the cytosol. Tolfenamic Acid M4A beta-glucuronidase, encoded by 1144302.3.1538_56.peg.
- H2O + N-(2-Methyl-3- Chloro-4-Hydroxyphenyl)-Anthranilic Acid => D-glucuronate + H+ + Tolfenamic Acid 1A in the cytosol. N-(2-Methyl-3- Chloro-4-Hydroxyphenyl)-Anthranilic Acid beta-glucuronidase, encoded by 1144302.3.1538_56.peg.
- H2O + Tolfenamic Acid M5A => D-glucuronate + Tolfenamic Acid 1B in the cytosol. Tolfenamic Acid M5A beta-glucuronidase, encoded by 1144302.3.1538_56.peg.
- H2O + Tolfenamic Acid M5B => D-glucuronate + N-(2-Methyl-3-Chloro-5-Hydroxyphenyl)-Anthranilic Acid in the cytosol. Tolfenamic Acid M5B beta-glucuronidase, encoded by 1144302.3.1538_56.peg.
- H2O + N-(2-Methyl-3-Chloro-5-Hydroxyphenyl)-Anthranilic Acid => D-glucuronate + H+ + Tolfenamic Acid 1B in the cytosol. N-(2-Methyl-3-Chloro-5-Hydroxyphenyl)-Anthranilic Acid beta-glucuronidase, encoded by 1144302.3.1538_56.peg.
- H2O + N-(2-Carboxy-3-Chlorophenyl)-Anthranilic Acid => D-glucuronate + H+ + Tolfenamic Acid 4 in the cytosol. N-(2-Carboxy-3-Chlorophenyl)-Anthranilic Acid beta-glucuronidase, encoded by 1144302.3.1538_56.peg.
- H2O + N-(2-Methyl-3-Chloro-4-Metoxyphenyl)-Anthranilic Acid => D-glucuronate + H+ + Tolfenamic Acid 1X in the cytosol. N-(2-Methyl-3-Chloro-4-Metoxyphenyl)-Anthranilic Acid beta-glucuronidase, encoded by 1144302.3.1538_56.peg.
- H2O + Telmisartan Glucuronide => D-glucuronate + H+ + Telmisartan in the cytosol. Telmisartan Glucuronide beta-glucuronidase, encoded by 1144302.3.1538_56.peg.
- H2O + Tolcapone N-Acetyl Amino Glucuronide => D-glucuronate + Tolcapone N-Acetyl Amino Metabolite in the cytosol. Tolcapone N-Acetyl Amino Glucuronide beta-glucuronidase, encoded by 1144302.3.1538_56.peg.
- H2O + Tolcapone Amine Glucuronide => D-glucuronate + Tolcapone Amine Derivative in the cytosol. Tolcapone Amine Glucuronide beta-glucuronidase, encoded by 1144302.3.1538_56.peg.
- H2O + Tolcapone 3-Beta-D-Glucuronide => D-glucuronate + Tolcapone in the cytosol. Tolcapone 3-Beta-D-Glucuronide beta-glucuronidase, encoded by 1144302.3.1538_56.peg.
- H2O + Tempol 1-O-Glucuronide And 4-O-Glucoside => D-glucuronate + H+ + Tempol 4-O-Glucoside in the cytosol. Tempol 1-O-Glucuronide And 4-O-Glucoside beta-glucuronidase, encoded by 1144302.3.1538_56.peg.
- H2O + Tempol 4-O-Glucuronide => D-glucuronate + H+ + Tempol Hydroxylamine in the cytosol. Tempol 4-O-Glucuronide beta-glucuronidase, encoded by 1144302.3.1538_56.peg.
- H2O + thiomethyl-sulphoxide-acetaminophen-glucuronide => D-glucuronate + thiomethyl-sulphoxide-conjugate-acetaminophen in the cytosol. thiomethyl-sulphoxide-acetaminophen-glucuronide beta-glucuronidase, encoded by 1144302.3.1538_56.peg.
- 2 S-Adenosyl-L-homocysteine + Eltrombopag M3 (Glucuronide Conjugate) + 4 H+ + 2 NADH => 2 S-Adenosyl-L-methionine + D-glucuronate + 2 NAD+ + Sb-611855 (Intermediate Of M3) in the cytosol. Eltrombopag M3 (Glucuronide Conjugate) beta-glucuronidase, encoded by 1144302.3.1538_56.peg.
- S-Adenosyl-L-methionine + glucuronide-conjugate of 3-methoxy-acetaminophen + H2O => 3-methoxy-acetaminophen + S-Adenosyl-L-homocysteine + D-glucuronate + H+ in the cytosol. glucuronide-conjugate of 3-methoxy-acetaminophen beta-glucuronidase, encoded by 1144302.3.1538_56.peg.

Genes: 1144302.3.1538_56.peg, 1144302.3.2134_36.peg, 1144302.3.1419_48.peg, 1144302.3.370.peg